One subsystem of Path2Models BMID000000142345, a genome-scale metabolic model of Helicobacter cinaedi (strain PAGU611): 21 reactions and 19 genes.
The model assigns no subsystems; reactions are grouped by the KEGG pathway of their KEGG reaction, so a group may be only a fragment of its pathway. Arrows are two-way because the pipeline did not curate directions.

- D-fructofuranose 1,6-bisphosphate(4-) ⇌ D-glyceraldehyde 3-phosphate + glycerone phosphate in the intracellular. D-fructose-1,6-bisphosphate D-glyceraldehyde-3-phosphate-lyase (glycerone-phosphate-forming) (EC 4.1.2.13), encoded by HCN_RS06215. KEGG R01068, R01070.
- H2O + D-fructofuranose 1,6-bisphosphate(4-) ⇌ beta-D-fructofuranose 6-phosphate(2-) + phosphate in the intracellular. D-Fructose-1,6-bisphosphate 1-phosphohydrolase (EC 3.1.3.11), encoded by HCN_RS02140. KEGG R00762, R04780.
- H(+) + D-fructofuranose 1,6-bisphosphate(4-) + ADP ⇌ ATP + beta-D-fructofuranose 6-phosphate(2-) in the intracellular. ATP:D-fructose-6-phosphate 1-phosphotransferase (EC 2.7.1.11), encoded by HCN_RS02140. KEGG R00756, R04779.
- H2O + O-phospho-L-serine ⇌ L-serine + phosphate in the intracellular. O-phospho-L-serine phosphohydrolase (EC 3.1.3.2, 3.1.3.26, 3.1.3.3, 3.1.3.8), encoded by serB. KEGG R00582.
- (6R)-5,10-methylenetetrahydrofolate + H2O + glycine ⇌ L-serine + (6S)-5,6,7,8-tetrahydrofolate in the intracellular. 5,10-Methylenetetrahydrofolate:glycine hydroxymethyltransferase (EC 2.1.2.1), encoded by HCN_RS04385. KEGG R00945.
- H2O + glycine + 5,10-methylenetetrahydromethanopterin(3-) ⇌ L-serine + 5,6,7,8-tetrahydromethanopterin(3-) in the intracellular. 5,10-methylenetetrahydromethanopterin:glycine hydroxymethyltransferase (EC 2.1.2.-, 2.1.2.1), encoded by HCN_RS04385. KEGG R09099.
- L-serine + glyoxylate ⇌ glycine + 3-hydroxypyruvate in the intracellular. L-Serine:glyoxylate aminotransferase (EC 2.6.1.45), encoded by HCN_RS04385. KEGG R00588.
- CoA + acetyl phosphate(2-) ⇌ acetyl-CoA(4-) + phosphate in the intracellular. acetyl-CoA:phosphate acetyltransferase (EC 2.3.1.8), encoded by pta. KEGG R00230.
- H(+) + CO(2) + reduced ferredoxin + acetyl-CoA(4-) ⇌ CoA + oxidized ferredoxin + pyruvate in the intracellular. pyruvate:ferredoxin 2-oxidoreductase (CoA-acetylating) (EC 1.2.7.-, 1.2.7.1), encoded by HCN_RS01940. KEGG R01196.
- H2O + pyruvate + ATP ⇌ 2 H(+) + AMP + phosphoenolpyruvate + phosphate in the intracellular. ATP:pyruvate,water phosphotransferase (EC 2.7.9.2), encoded by ppsA. KEGG R00199.
- H2O + phosphoenolpyruvate ⇌ 2-phospho-D-glycerate in the intracellular. 2-phospho-D-glycerate hydro-lyase (phosphoenolpyruvate-forming) (EC 4.2.1.11), encoded by eno. KEGG R00658.
- 3-phospho-D-glycerate ⇌ 2-phospho-D-glycerate in the intracellular. 2-Phospho-D-glycerate 2,3-phosphomutase (EC 5.4.2.1, 5.4.2.4), encoded by gpmI. KEGG R01518.
- H(+) + oxaloacetate + phosphate ⇌ CO(2) + H2O + phosphoenolpyruvate in the intracellular. phosphate:oxaloacetate carboxy-lyase (adding phosphate;phosphoenolpyruvate-forming) (EC 4.1.1.31), encoded by HCN_RS10220. KEGG R00345.
- formate + NAD(+) ⇌ NADH(2-) + CO(2) in the intracellular. Formate:NAD+ oxidoreductase (EC 1.2.1.2), encoded by HCN_0588 or HCN_RS03000 or fdh3B or HCN_RS03010. KEGG R00519.
- formate + NADP(+) ⇌ CO(2) + NADPH in the intracellular. formate:NADP+ oxidoreductase (EC 1.2.1.2, 1.2.1.43), encoded by HCN_0588 or HCN_RS03000 or fdh3B or HCN_RS03010. KEGG R00134.
- H(+) + NADH(2-) + oxaloacetate ⇌ NAD(+) + (S)-malate in the intracellular. (S)-malate:NAD+ oxidoreductase (EC 1.1.1.299, 1.1.1.37, 1.1.1.38), encoded by HCN_RS07960. KEGG R00342.
- H(+) + NADH(2-) + 3-phospho-hydroxypyruvate ⇌ 3-phospho-D-glycerate + NAD(+) in the intracellular. 3-Phospho-D-glycerate:NAD+ 2-oxidoreductase (EC 1.1.1.95), encoded by serA. KEGG R01513.
- H(+) + NADH(2-) + formaldehyde ⇌ methanol + NAD(+) in the intracellular. methanol:NAD+ oxidoreductase (EC 1.1.1.244), encoded by HCN_RS01095 or HCN_RS05580. KEGG R00605.
- hydrogen peroxide + formaldehyde ⇌ methanol + dioxygen in the intracellular. Methanol:oxygen oxidereductase (EC 1.1.3.13), encoded by HCN_RS01095 or HCN_RS05580. KEGG R00608.
- 2 H(+) + 2 ferrocytochrome c + formaldehyde ⇌ methanol + 2 ferricytochrome c in the intracellular. methanol:ferricytochrome-c oxidoreductase (EC 1.1.2.7), encoded by HCN_RS01095 or HCN_RS05580. KEGG R01146.
- acetyl phosphate(2-) + ADP ⇌ acetate + ATP in the intracellular. ATP:acetate phosphotransferase (EC 2.7.2.1, 2.7.2.15), encoded by HCN_RS09520. KEGG R00315.

Genes: HCN_RS06215, eno, gpmI, HCN_RS02140, HCN_RS01940, HCN_RS07960, serA, serB, HCN_RS04385, pta, HCN_RS09520, HCN_RS10220, ppsA, HCN_0588, HCN_RS03000, fdh3B, HCN_RS03010, HCN_RS01095, HCN_RS05580

Subsystem: Methane metabolism